Fatty acid activation (cytosolic) in Homo sapiens
Subsystem of Generic genome-scale metabolic model of Homo sapiens (QuantitativeBiology/ai-hackathon-humangem), a genome-scale metabolic model of Homo sapiens. It holds 67 reactions and 14 genes.

1. Butanoate:CoA ligase (AMP-forming), EC 6.2.1.2
   ATP + butyrate + CoA => AMP + butyryl-CoA + PPi  (cytosol)
   Genes: ACSM3 or ACSM2B or ACSM1 or ACSM5 or ACSM2A or ACSM4

2. medium-chain acyl-CoA ligase (valeric acid), EC 6.2.1.2
   ATP + CoA + valeric acid => AMP + pentanoyl-CoA + PPi  (cytosol)
   Genes: ACSM3 or ACSM2B or ACSM1 or ACSM5 or ACSM2A or ACSM4

3. medium-chain acyl-CoA ligase (hexanoic acid), EC 6.2.1.2
   ATP + CoA + hexanoic acid => AMP + hexanoyl-CoA + PPi  (cytosol)
   Genes: ACSM3 or ACSM2B or ACSM1 or ACSM5 or ACSM2A or ACSM4

4. medium-chain acyl-CoA ligase (heptylic acid), EC 6.2.1.2
   ATP + CoA + heptylic acid => AMP + heptanoyl-CoA + PPi  (cytosol)
   Genes: ACSM3 or ACSM2B or ACSM1 or ACSM5 or ACSM2A or ACSM4

5. medium-chain acyl-CoA ligase (octanoic acid), EC 6.2.1.2
   ATP + CoA + octanoic acid => AMP + octanoyl-CoA + PPi  (cytosol)
   Genes: ACSM3 or ACSM2B or ACSM1 or ACSM5 or ACSM2A or ACSM4

6. medium-chain acyl-CoA ligase (nonanoic acid), EC 6.2.1.2
   ATP + CoA + nonanoic acid => AMP + nonanoyl-CoA + PPi  (cytosol)
   Genes: ACSM3 or ACSM2B or ACSM1 or ACSM5 or ACSM2A or ACSM4

7. medium-chain acyl-CoA ligase (decanoic acid), EC 6.2.1.2
   ATP + CoA + decanoic acid => AMP + decanoyl-CoA + PPi  (cytosol)
   Genes: ACSM3 or ACSM2B or ACSM1 or ACSM5 or ACSM2A or ACSM4

8. medium-chain acyl-CoA ligase (undecylic acid), EC 6.2.1.2
   ATP + CoA + undecylic acid => AMP + PPi + undecanoyl-CoA  (cytosol)
   Genes: ACSM3 or ACSM2B or ACSM1 or ACSM5 or ACSM2A or ACSM4

9. long-chain-fatty-acid-CoA ligase (lauric acid), EC 6.2.1.3
   ATP + CoA + lauric acid => AMP + lauroyl-CoA + PPi  (cytosol)
   Genes: ACSL4 or ACSBG1 or ACSL3 or ACSBG2 or SLC27A2 or ACSL1 or ACSL6 or ACSL5

10. long-chain-fatty-acid-CoA ligase (tridecylic acid), EC 6.2.1.3
   ATP + CoA + tridecylic acid => AMP + PPi + tridecanoyl-CoA  (cytosol)
   Genes: ACSL4 or ACSBG1 or ACSL3 or ACSBG2 or SLC27A2 or ACSL1 or ACSL6 or ACSL5

11. long-chain-fatty-acid-CoA ligase (myristic acid), EC 6.2.1.3
   ATP + CoA + myristic acid => AMP + myristoyl-CoA + PPi  (cytosol)
   Genes: ACSL4 or ACSBG1 or ACSL3 or ACSBG2 or SLC27A2 or ACSL1 or ACSL6 or ACSL5

12. long-chain-fatty-acid-CoA ligase ((9E)-tetradecenoic acid), EC 6.2.1.3
   (9E)-tetradecenoic acid + ATP + CoA => (9E)-tetradecenoyl-CoA + AMP + PPi  (cytosol)
   Genes: ACSL4 or ACSBG1 or ACSL3 or ACSBG2 or SLC27A2 or ACSL1 or ACSL6 or ACSL5

13. long-chain-fatty-acid-CoA ligase ((7Z)-tetradecenoic acid), EC 6.2.1.3
   (7Z)-tetradecenoic acid + ATP + CoA => (7Z)-tetradecenoyl-CoA + AMP + PPi  (cytosol)
   Genes: ACSL4 or ACSBG1 or ACSL3 or ACSBG2 or SLC27A2 or ACSL1 or ACSL6 or ACSL5

14. long-chain-fatty-acid-CoA ligase (physeteric acid), EC 6.2.1.3
   ATP + CoA + physeteric acid => 5-tetradecenoyl-CoA + AMP + PPi  (cytosol)
   Genes: ACSL4 or ACSBG1 or ACSL3 or ACSBG2 or SLC27A2 or ACSL1 or ACSL6 or ACSL5

15. long-chain-fatty-acid-CoA ligase (pentadecylic acid), EC 6.2.1.3
   ATP + CoA + pentadecylic acid => AMP + pentadecanoyl-CoA + PPi  (cytosol)
   Genes: ACSL4 or ACSBG1 or ACSL3 or ACSBG2 or SLC27A2 or ACSL1 or ACSL6 or ACSL5

16. Palmitate:CoA ligase (AMP-forming), EC 6.2.1.3
   ATP + CoA + palmitate => AMP + palmitoyl-CoA + PPi  (cytosol)
   Genes: ACSL4 or ACSBG1 or ACSL3 or ACSBG2 or SLC27A2 or ACSL1 or ACSL6 or ACSL5
   Evidence: PMID 8584017, 10548543, 17379924, 17681178, 10548543

17. long-chain-fatty-acid-CoA ligase (palmitolate), EC 6.2.1.3
   ATP + CoA + palmitolate => AMP + palmitoleoyl-CoA + PPi  (cytosol)
   Genes: ACSL4 or ACSBG1 or ACSL3 or ACSBG2 or SLC27A2 or ACSL1 or ACSL6 or ACSL5
   Evidence: PMID 8584017, 9784915, 10479480

18. long-chain-fatty-acid-CoA ligase (7-palmitoleic acid), EC 6.2.1.3
   7-palmitoleic acid + ATP + CoA => 7-hexadecenoyl-CoA + AMP + PPi  (cytosol)
   Genes: ACSL4 or ACSBG1 or ACSL3 or ACSBG2 or SLC27A2 or ACSL1 or ACSL6 or ACSL5

19. long-chain-fatty-acid-CoA ligase (margaric acid), EC 6.2.1.3
   ATP + CoA + margaric acid => AMP + heptadecanoyl-CoA + PPi  (cytosol)
   Genes: ACSL4 or ACSBG1 or ACSL3 or ACSBG2 or SLC27A2 or ACSL1 or ACSL6 or ACSL5

20. long-chain-fatty-acid-CoA ligase ((10Z)-heptadecenoic acid), EC 6.2.1.3
   (10Z)-heptadecenoic acid + ATP + CoA => (10Z)-heptadecenoyl-CoA + AMP + PPi  (cytosol)
   Genes: ACSL4 or ACSBG1 or ACSL3 or ACSBG2 or SLC27A2 or ACSL1 or ACSL6 or ACSL5

21. long-chain-fatty-acid-CoA ligase (9-heptadecylenic acid), EC 6.2.1.3
   9-heptadecylenic acid + ATP + CoA => 9-heptadecenoyl-CoA + AMP + PPi  (cytosol)
   Genes: ACSL4 or ACSBG1 or ACSL3 or ACSBG2 or SLC27A2 or ACSL1 or ACSL6 or ACSL5

22. long-chain-fatty-acid-CoA ligase (stearate), EC 6.2.1.3
   ATP + CoA + stearate => AMP + PPi + stearoyl-CoA  (cytosol)
   Genes: ACSL4 or ACSBG1 or ACSL3 or SLC27A2 or ACSL1 or ACSL6 or ACSL5
   Evidence: PMID 8584017

23. long-chain-fatty-acid-CoA ligase ((13Z)-octadecenoic acid), EC 6.2.1.3
   (13Z)-octadecenoic acid + ATP + CoA => (13Z)-octadecenoyl-CoA + AMP + PPi  (cytosol)
   Genes: ACSL4 or ACSBG1 or ACSL3 or ACSBG2 or SLC27A2 or ACSL1 or ACSL6 or ACSL5

24. long-chain-fatty-acid-CoA ligase (cis-vaccenic acid), EC 6.2.1.3
   ATP + cis-vaccenic acid + CoA => AMP + cis-vaccenoyl-CoA + PPi  (cytosol)
   Genes: ACSL4 or ACSBG1 or ACSL3 or ACSBG2 or SLC27A2 or ACSL1 or ACSL6 or ACSL5

25. long-chain-fatty-acid-CoA ligase (oleate), EC 6.2.1.3
   ATP + CoA + oleate => AMP + oleoyl-CoA + PPi  (cytosol)
   Genes: ACSL4 or ACSBG1 or ACSL3 or ACSBG2 or SLC27A2 or ACSL1 or ACSL6 or ACSL5
   Evidence: PMID 8584017

26. long-chain-fatty-acid-CoA ligase (elaidate), EC 6.2.1.3
   ATP + CoA + elaidate => (9E)-octadecenoyl-CoA + AMP + PPi  (cytosol)
   Genes: ACSL4 or ACSBG1 or ACSL3 or ACSBG2 or SLC27A2 or ACSL1 or ACSL6 or ACSL5

27. long-chain-fatty-acid-CoA ligase ((7Z)-octadecenoic acid), EC 6.2.1.3
   (7Z)-octadecenoic acid + ATP + CoA => (13Z)-octadecenoyl-CoA + AMP + PPi  (cytosol)
   Genes: ACSL4 or ACSBG1 or ACSL3 or ACSBG2 or SLC27A2 or ACSL1 or ACSL6 or ACSL5

28. long-chain-fatty-acid-CoA ligase ((6Z,9Z)-octadecadienoic acid), EC 6.2.1.3
   (6Z,9Z)-octadecadienoic acid + ATP + CoA => (6Z,9Z)-octadecadienoyl-CoA + AMP + PPi  (cytosol)
   Genes: ACSL4 or ACSBG1 or ACSL3 or ACSBG2 or SLC27A2 or ACSL1 or ACSL6 or ACSL5

29. long-chain-fatty-acid-CoA ligase (nonadecylic acid), EC 6.2.1.3
   ATP + CoA + nonadecylic acid => AMP + nonadecanoyl-CoA + PPi  (cytosol)
   Genes: ACSL4 or ACSBG1 or ACSL3 or ACSBG2 or SLC27A2 or ACSL1 or ACSL6 or ACSL5

30. long-chain-fatty-acid-CoA ligase (eicosanoate), EC 6.2.1.3
   ATP + CoA + eicosanoate => AMP + eicosanoyl-CoA + PPi  (cytosol)
   Genes: ACSL4 or ACSBG1 or ACSL3 or ACSBG2 or SLC27A2 or ACSL1 or ACSL6 or ACSL5

31. long-chain-fatty-acid-CoA ligase ((13Z)-eicosenoic acid), EC 6.2.1.3
   (13Z)-eicosenoic acid + ATP + CoA => (13Z)-eicosenoyl-CoA + AMP + PPi  (cytosol)
   Genes: ACSL4 or ACSBG1 or ACSL3 or ACSBG2 or SLC27A2 or ACSL1 or ACSL6 or ACSL5

32. long-chain-fatty-acid-CoA ligase (cis-gondoic acid), EC 6.2.1.3
   ATP + cis-gondoic acid + CoA => (11Z)-eicosenoyl-CoA + AMP + PPi  (cytosol)
   Genes: ACSL4 or ACSBG1 or ACSL3 or ACSBG2 or SLC27A2 or ACSL1 or ACSL6 or ACSL5

33. long-chain-fatty-acid-CoA ligase (9-eicosenoic acid), EC 6.2.1.3
   9-eicosenoic acid + ATP + CoA => 9-eicosenoyl-CoA + AMP + PPi  (cytosol)
   Genes: ACSL4 or ACSBG1 or ACSL3 or ACSBG2 or SLC27A2 or ACSL1 or ACSL6 or ACSL5

34. long-chain-fatty-acid-CoA ligase (8,11-eicosadienoic acid), EC 6.2.1.3
   8,11-eicosadienoic acid + ATP + CoA => (8Z,11Z)-eicosadienoyl-CoA + AMP + PPi  (cytosol)
   Genes: ACSL4 or ACSBG1 or ACSL3 or ACSBG2 or SLC27A2 or ACSL1 or ACSL6 or ACSL5

35. long-chain-fatty-acid-CoA ligase (mead acid), EC 6.2.1.3
   ATP + CoA + mead acid => (5Z,8Z,11Z)-eicosatrienoyl-CoA + AMP + PPi  (cytosol)
   Genes: ACSL4 or ACSBG1 or ACSL3 or ACSBG2 or SLC27A2 or ACSL1 or ACSL6 or ACSL5

36. long-chain-fatty-acid-CoA ligase (heneicosanoic acid), EC 6.2.1.3
   ATP + CoA + heneicosanoic acid => AMP + heneicosanoyl-CoA + PPi  (cytosol)
   Genes: ACSL4 or ACSBG1 or ACSL3 or ACSBG2 or SLC27A2 or ACSL1 or ACSL6 or ACSL5

37. long-chain-fatty-acid-CoA ligase (behenic acid), EC 6.2.1.3
   ATP + behenic acid + CoA => AMP + docosanoyl-CoA + PPi  (cytosol)
   Genes: ACSL4 or ACSBG1 or ACSL3 or ACSBG2 or SLC27A2 or ACSL1 or ACSL6 or ACSL5

38. long-chain-fatty-acid-CoA ligase (cis-erucic acid), EC 6.2.1.3
   ATP + cis-erucic acid + CoA => (13Z)-docosenoyl-CoA + AMP + PPi  (cytosol)
   Genes: ACSL4 or ACSBG1 or ACSL3 or ACSBG2 or SLC27A2 or ACSL1 or ACSL6 or ACSL5

39. long-chain-fatty-acid-CoA ligase (cis-cetoleic acid), EC 6.2.1.3
   ATP + cis-cetoleic acid + CoA => (11Z)-docosenoyl-CoA + AMP + PPi  (cytosol)
   Genes: ACSL4 or ACSBG1 or ACSL3 or ACSBG2 or SLC27A2 or ACSL1 or ACSL6 or ACSL5

40. long-chain-fatty-acid-CoA ligase (tricosanoic acid), EC 6.2.1.3
   ATP + CoA + tricosanoic acid => AMP + PPi + tricosanoyl-CoA  (cytosol)
   Genes: ACSL4 or ACSBG1 or ACSL3 or ACSBG2 or SLC27A2 or ACSL1 or ACSL6 or ACSL5

41. long-chain-fatty-acid-CoA ligase (lignocerate), EC 6.2.1.3
   ATP + CoA + lignocerate => AMP + PPi + tetracosanoyl-CoA  (cytosol)
   Genes: ACSL4 or ACSBG1 or ACSL3 or ACSBG2 or SLC27A2 or ACSL1 or ACSL6 or ACSL5

42. long-chain-fatty-acid-CoA ligase (nervonic acid), EC 6.2.1.3
   ATP + CoA + nervonic acid => (15Z)-tetracosenoyl-CoA + AMP + PPi  (cytosol)
   Genes: ACSL4 or ACSBG1 or ACSL3 or ACSBG2 or SLC27A2 or ACSL1 or ACSL6 or ACSL5

43. long-chain-fatty-acid-CoA ligase (cerotic acid), EC 6.2.1.3
   ATP + cerotic acid + CoA => AMP + hexacosanoyl-CoA + PPi  (cytosol)
   Genes: ACSL4 or ACSBG1 or ACSL3 or ACSBG2 or SLC27A2 or ACSL1 or ACSL6 or ACSL5

44. long-chain-fatty-acid-CoA ligase (ximenic acid), EC 6.2.1.3
   ATP + CoA + ximenic acid => AMP + hexacosenoyl-CoA + PPi  (cytosol)
   Genes: ACSL4 or ACSBG1 or ACSL3 or ACSBG2 or SLC27A2 or ACSL1 or ACSL6 or ACSL5

45. long-chain-fatty-acid-CoA ligase (linolenate), EC 6.2.1.3
   ATP + CoA + linolenate => AMP + linolenoyl-CoA + PPi  (cytosol)
   Genes: ACSL4 or ACSBG1 or ACSL3 or ACSBG2 or SLC27A2 or ACSL1 or ACSL6 or ACSL5

46. long-chain-fatty-acid-CoA ligase (stearidonic acid), EC 6.2.1.3
   ATP + CoA + stearidonic acid => (6Z,9Z,12Z,15Z)-octadecatetraenoyl-CoA + AMP + PPi  (cytosol)
   Genes: ACSL4 or ACSBG1 or ACSL3 or ACSBG2 or SLC27A2 or ACSL1 or ACSL6 or ACSL5

47. long-chain-fatty-acid-CoA ligase (omega-3-arachidonic acid), EC 6.2.1.3
   ATP + CoA + omega-3-arachidonic acid => (8Z,11Z,14Z,17Z)-eicosatetraenoyl-CoA + AMP + PPi  (cytosol)
   Genes: ACSL4 or ACSBG1 or ACSL3 or ACSBG2 or SLC27A2 or ACSL1 or ACSL6 or ACSL5

48. long-chain-fatty-acid-CoA ligase (EPA), EC 6.2.1.3
   ATP + CoA + EPA => (5Z,8Z,11Z,14Z,17Z)-eicosapentaenoyl-CoA + AMP + PPi  (cytosol)
   Genes: ACSL4 or ACSBG1 or ACSL3 or ACSBG2 or SLC27A2 or ACSL1 or ACSL6 or ACSL5
   Evidence: PMID 10479480, 9784915, 10479480, 9784915

49. long-chain-fatty-acid-CoA ligase (DPA), EC 6.2.1.3
   ATP + CoA + DPA => (7Z,10Z,13Z,16Z,19Z)-docosapentaenoyl-CoA + AMP + PPi  (cytosol)
   Genes: ACSL4 or ACSBG1 or ACSL3 or ACSBG2 or SLC27A2 or ACSL1 or ACSL6 or ACSL5

50. long-chain-fatty-acid-CoA ligase ((9Z,12Z,15Z,18Z,21Z)-TPA), EC 6.2.1.3
   (9Z,12Z,15Z,18Z,21Z)-TPA + ATP + CoA => (9Z,12Z,15Z,18Z,21Z)-tetracosapentaenoyl-CoA + AMP + PPi  (cytosol)
   Genes: ACSL4 or ACSBG1 or ACSL3 or ACSBG2 or SLC27A2 or ACSL1 or ACSL6 or ACSL5

51. long-chain-fatty-acid-CoA ligase ((6Z,9Z,12Z,15Z,18Z,21Z)-THA), EC 6.2.1.3
   (6Z,9Z,12Z,15Z,18Z,21Z)-THA + ATP + CoA => (6Z,9Z,12Z,15Z,18Z,21Z)-tetracosahexaenoyl-CoA + AMP + PPi  (cytosol)
   Genes: ACSL4 or ACSBG1 or ACSL3 or ACSBG2 or SLC27A2 or ACSL1 or ACSL6 or ACSL5
   Evidence: PMID 9784915, 9784915

52. long-chain-fatty-acid-CoA ligase (DHA), EC 6.2.1.3
   ATP + CoA + DHA => (4Z,7Z,10Z,13Z,16Z,19Z)-docosahexaenoyl-CoA + AMP + PPi  (cytosol)
   Genes: ACSL4 or ACSBG1 or ACSL3 or ACSBG2 or SLC27A2 or ACSL1 or ACSL6 or ACSL5

53. long-chain-fatty-acid-CoA ligase ((11Z,14Z,17Z)-eicosatrienoic acid), EC 6.2.1.3
   (11Z,14Z,17Z)-eicosatrienoic acid + ATP + CoA => (11Z,14Z,17Z)-eicosatrienoyl-CoA + AMP + PPi  (cytosol)
   Genes: ACSL4 or ACSBG1 or ACSL3 or ACSBG2 or SLC27A2 or ACSL1 or ACSL6 or ACSL5

54. long-chain-fatty-acid-CoA ligase (13,16,19-docosatrienoic acid), EC 6.2.1.3
   13,16,19-docosatrienoic acid + ATP + CoA => 13,16,19-docosatrienoyl-CoA + AMP + PPi  (cytosol)
   Genes: ACSL4 or ACSBG1 or ACSL3 or ACSBG2 or SLC27A2 or ACSL1 or ACSL6 or ACSL5

55. long-chain-fatty-acid-CoA ligase (10,13,16,19-docosatetraenoic acid), EC 6.2.1.3
   10,13,16,19-docosatetraenoic acid + ATP + CoA => 10,13,16,19-docosatetraenoyl-CoA + AMP + PPi  (cytosol)
   Genes: ACSL4 or ACSBG1 or ACSL3 or ACSBG2 or SLC27A2 or ACSL1 or ACSL6 or ACSL5

56. long-chain-fatty-acid-CoA ligase (12,15,18,21-tetracosatetraenoic acid), EC 6.2.1.3
   12,15,18,21-tetracosatetraenoic acid + ATP + CoA => 12,15,18,21-tetracosatetraenoyl-CoA + AMP + PPi  (cytosol)
   Genes: ACSL4 or ACSBG1 or ACSL3 or ACSBG2 or SLC27A2 or ACSL1 or ACSL6 or ACSL5

57. long-chain-fatty-acid-CoA ligase (linoleate), EC 6.2.1.3
   ATP + CoA + linoleate => AMP + linoleoyl-CoA + PPi  (cytosol)
   Genes: ACSL4 or ACSBG1 or ACSL3 or ACSBG2 or SLC27A2 or ACSL1 or ACSL6 or ACSL5
   Evidence: PMID 8584017

58. long-chain-fatty-acid-CoA ligase (gamma-linolenate), EC 6.2.1.3
   ATP + CoA + gamma-linolenate => AMP + gamma-linolenoyl-CoA + PPi  (cytosol)
   Genes: ACSL4 or ACSBG1 or ACSL3 or ACSBG2 or SLC27A2 or ACSL1 or ACSL6 or ACSL5
   Evidence: PMID 8584017

59. long-chain-fatty-acid-CoA ligase (dihomo-gamma-linolenate), EC 6.2.1.3
   ATP + CoA + dihomo-gamma-linolenate => AMP + dihomo-gamma-linolenoyl-CoA + PPi  (cytosol)
   Genes: ACSL4 or ACSBG1 or ACSL3 or ACSBG2 or SLC27A2 or ACSL1 or ACSL6 or ACSL5

60. Arachidonate:CoA ligase (AMP-forming), EC 6.2.1.3
   arachidonate + ATP + CoA => AMP + arachidonoyl-CoA + PPi  (cytosol)
   Genes: ACSL4 or ACSBG1 or ACSL3 or ACSBG2 or SLC27A2 or ACSL1 or ACSL6 or ACSL5
   Evidence: PMID 8584017, 12525535, 11889465

61. long-chain-fatty-acid-CoA ligase (adrenic acid), EC 6.2.1.3
   adrenic acid + ATP + CoA => (7Z,10Z,13Z,16Z)-docosatetraenoyl-CoA + AMP + PPi  (cytosol)
   Genes: ACSL4 or ACSBG1 or ACSL3 or ACSBG2 or SLC27A2 or ACSL1 or ACSL6 or ACSL5

62. long-chain-fatty-acid-CoA ligase ((9Z,12Z,15Z,18Z)-TTA), EC 6.2.1.3
   (9Z,12Z,15Z,18Z)-TTA + ATP + CoA => (9Z,12Z,15Z,18Z)-tetracosatetraenoyl-CoA + AMP + PPi  (cytosol)
   Genes: ACSL4 or ACSBG1 or ACSL3 or ACSBG2 or SLC27A2 or ACSL1 or ACSL6 or ACSL5

63. long-chain-fatty-acid-CoA ligase ((6Z,9Z,12Z,15Z,18Z)-TPA), EC 6.2.1.3
   (6Z,9Z,12Z,15Z,18Z)-TPA + ATP + CoA => (6Z,9Z,12Z,15Z,18Z)-tetracosapentaenoyl-CoA + AMP + PPi  (cytosol)
   Genes: ACSL4 or ACSBG1 or ACSL3 or ACSBG2 or SLC27A2 or ACSL1 or ACSL6 or ACSL5
   Evidence: PMID 10479480, 9784915, 10479480, 9784915

64. long-chain-fatty-acid-CoA ligase ((4Z,7Z,10Z,13Z,16Z)-DPA), EC 6.2.1.3
   (4Z,7Z,10Z,13Z,16Z)-DPA + ATP + CoA => (4Z,7Z,10Z,13Z,16Z)-docosapentaenoyl-CoA + AMP + PPi  (cytosol)
   Genes: ACSL4 or ACSBG1 or ACSL3 or ACSBG2 or SLC27A2 or ACSL1 or ACSL6 or ACSL5

65. long-chain-fatty-acid-CoA ligase ((11Z,14Z)-eicosadienoic acid), EC 6.2.1.3
   (11Z,14Z)-eicosadienoic acid + ATP + CoA => (11Z,14Z)-eicosadienoyl-CoA + AMP + PPi  (cytosol)
   Genes: ACSL4 or ACSBG1 or ACSL3 or ACSBG2 or SLC27A2 or ACSL1 or ACSL6 or ACSL5

66. long-chain-fatty-acid-CoA ligase ((13Z,16Z)-docosadienoic acid), EC 6.2.1.3
   (13Z,16Z)-docosadienoic acid + ATP + CoA => (13Z,16Z)-docosadienoyl-CoA + AMP + PPi  (cytosol)
   Genes: ACSL4 or ACSBG1 or ACSL3 or ACSBG2 or SLC27A2 or ACSL1 or ACSL6 or ACSL5

67. long-chain-fatty-acid-CoA ligase (10,13,16-docosatriynoic acid), EC 6.2.1.3
   (10Z,13Z,16Z)-docosatrienoic acid + ATP + CoA => 10,13,16-docosatrienoyl-CoA + AMP + PPi  (cytosol)
   Genes: ACSL4 or ACSBG1 or ACSL3 or ACSBG2 or SLC27A2 or ACSL1 or ACSL6 or ACSL5

Genes: ACSM3, ACSM2B, ACSM1, ACSM5, ACSM2A, ACSM4, ACSL4, ACSBG1, ACSL3, ACSBG2, SLC27A2, ACSL1, ACSL6, ACSL5